Vitamin B12 metabolism in Salmonella enterica subsp enterica serovar Newport str CVM 19470
Subsystem of AGORA2 Salmonella enterica subsp enterica serovar Newport str CVM 19470, a genome-scale metabolic model of Salmonella enterica subsp enterica serovar Newport str CVM 19470, version 2.01. It holds 36 reactions and 30 genes.

reaction | equation | compartment | EC | gene rule | PMID
CBIAT: Cobinamide adenyltransferase | ATP + Cobinamide + H+ ⇌ Adenosyl cobinamide + triphosphate(5-) | cytosol | 2.5.1.17 | SEEN470_RS42125 | -
ADOCBIK: Adenosyl cobinamide kinase | Adenosyl cobinamide + ATP → Adenosyl cobinamide phosphate + ADP + H+ | cytosol | 2.7.1.156 | SEEN470_RS34890 or (WP_000951820.1 or SEEN470_RS26580) | -
ACBIPGT: Adenosyl cobinamide phosphate guanyltransferase | Adenosyl cobinamide phosphate + GTP + H+ → Adenosine-GDP-cobinamide + Diphosphate | cytosol | 2.7.1.156 | 858312.3.2265_35.peg | -
ADOCBLS: Adenosylcobalamin 5-phosphate synthase | Adenosine-GDP-cobinamide + N1-(alpha-D-ribosyl)-5,6-dimethylbenzimidazole → Adenosylcobalamin + GMP + H+ | cytosol | 3.1.3.73 | 858312.3.2266_37.peg | -
ADOCBIK2: Adenosyl cobinamide kinase (GTP) | Adenosyl cobinamide + GTP → Adenosyl cobinamide phosphate + GDP + H+ | cytosol | 2.7.1.156 | SEEN470_RS34890 or (WP_000951820.1 or SEEN470_RS26580) | -
CBL2D: NADH cobIIalamin oxidoreductase | 2 Cob(I)alamin + H+ + NAD+ ⇌ 2 Cob(II)alamin + NADH | cytosol | 1.16.1.4 | SEEN470_RS34715 | -
CPC3MT: precorrin-3B C17-methyltransferase | S-Adenosyl-L-methionine + cobalt-precorrin 3 → S-Adenosyl-L-homocysteine + cobalt-precorrin 4 | cytosol | 2.1.1.131 | 858312.3.2255_9.peg or 858312.3.2256_9.peg | -
P1CM: S adenosyl L methionine precorrin 1 C methyltransferase | S-Adenosyl-L-methionine + Precorrin 1 ⇌ S-Adenosyl-L-homocysteine + dihydrosirohydrochlorin | cytosol | - | SEEN470_RS36970 | -
UPP3MT3: S adenosyl L methionine uroporphyrinogen III C methyltransferase | S-Adenosyl-L-methionine + Uroporphyrinogen III ⇌ S-Adenosyl-L-homocysteine + H+ + Precorrin 1 | cytosol | - | SEEN470_RS36970 | -
PC20M: precorrin-2 C20-methyltransferase | S-Adenosyl-L-methionine + dihydrosirohydrochlorin → S-Adenosyl-L-homocysteine + H+ + Precorrin 3 A | cytosol | 2.1.1.130 | 858312.3.2259.peg | -
SHCHD2: sirohydrochlorin dehydrogenase (NAD) | dihydrosirohydrochlorin + NAD+ → H+ + NADH + sirohydrochlorin | cytosol | 1.3.1.76, 2.1.1.107 | 858312.3.2711_1_2.peg or 858312.3.2711_1_2.peg | -
SHCHCC2: sirohydrochlorin cobaltochelatase, irreversible | Co2+ + sirohydrochlorin → cobalt-precorrin 2 + H+ | cytosol | 4.99.1.3 | 858312.3.2258_3.peg | -
SHCHF: sirohydrochlorin ferrochelatase | Fe2+ + sirohydrochlorin → 3 H+ + Siroheme | cytosol | 2.1.1.107, 1.3.1.76, 4.99.1.4 | SEEN470_RS34855 or SEEN470_RS36970 | -
CPC4MT: precorrin-4 C11-methyltransferase | S-Adenosyl-L-methionine + cobalt-precorrin 4 → S-Adenosyl-L-homocysteine + cobalt-precorrin 5 + H+ | cytosol | 2.1.1.133 | - | -
CPC5MT: precorrin-5 C1-methyltransferase | S-Adenosyl-L-methionine + cobalt-precorrin 5 + H2O → Acetaldehyde + S-Adenosyl-L-homocysteine + cobalt-precorrin 6 + H+ | cytosol | 2.1.1.- | - | -
CPC6R: precorrin-6A reductase | cobalt-precorrin 6 + H+ + NADPH → cobalt-dihydro-precorrin 6 + NADP+ | cytosol | 1.3.1.54 | 858312.3.2257_15.peg | -
CPC6MT: precorrin-6Y C5,15-methyltransferase (decarboxylating) | 2 S-Adenosyl-L-methionine + cobalt-dihydro-precorrin 6 → 2 S-Adenosyl-L-homocysteine + CO2 + cobalt-precorrin 8 + H+ | cytosol | 2.1.1.132 | 858312.3.2252_21.peg | -
CPC8MM: precorrin-8X methylmutase | cobalt-precorrin 8 ⇌ Cobyrinate | cytosol | 5.4.1.2 | 858312.3.2250_24.peg | -
CYRDAS: Cob(II)yrinate a,c-diamide synthase (glutamine-hydrolysing) | 2 ATP + Cobyrinate + 2 L-glutamine + H2O → 2 ADP + Cob(II)yrinate a,c diamide + 2 L-glutamate + H+ + Diphosphate | cytosol | 6.3.1.- | 858312.3.2248_27.peg | -
CYRDAR: cob(II)yrinic acid a,c-diamide reductase | 2 Cob(II)yrinate a,c diamide + NADH → 2 Cob(I)yrinate a,c diamide + H+ + NAD+ | cytosol | 1.16.8.1 | - | -
CYRDAAT: cob(I)yrinic acid a,c-diamide adenosyltransferase | ATP + Cob(I)yrinate a,c diamide + H+ → Adenosyl cobyrinate diamide + triphosphate(5-) | cytosol | 2.5.1.17 | 858312.3.2233_31.peg or 858312.3.3815_31.peg | -
ADCYRS: adenosylcobyric acid synthase (glutamine-hydrolysing) | Adenosyl cobyrinate diamide + 4 ATP + 4 L-glutamine + 4 H2O → adenosyl-cobyric acid + 4 ADP + 4 L-glutamate + 4 H+ + 4 phosphate | cytosol | 6.3.5.10 | 858312.3.2264.peg | -
ADCPS1: adenosylcobinamide-phosphate synthase | adenosyl-cobyric acid + 1-Aminopropan-2-ol + ATP → Adenosyl cobinamide + ADP + H+ + phosphate | cytosol | 6.3.1.10 | 858312.3.1892.peg or 858312.3.2265_35.peg | -
ADCPS2: adenosylcobinamide-phosphate synthase | adenosyl-cobyric acid + D-1-Aminopropan-2-ol O-phosphate + ATP → Adenosyl cobinamide phosphate + ADP + H+ + phosphate | cytosol | 6.3.1.10 | 858312.3.2249_33.peg | -
CPC5MT2: Precorrin-5 C1-methyltransferase, step 2 | S-Adenosyl-L-methionine + Cobalt-precorrin-5b → S-Adenosyl-L-homocysteine + cobalt-precorrin 6 | cytosol | - | 858312.3.2251_13.peg | -
CPPPGO2: Oxygen Independent coproporphyrinogen-III oxidase | 2 S-Adenosyl-L-methionine + Coproporphyrinogen III → 2 CO2 + 2 5-Deoxyadenosine + 2 L-methionine + Protoporphyrinogen IX | cytosol | 1.3.99.22 | SEEN470_RS46155 | -
PPPGO3: protoporphyrinogen oxidase (anaerobic) | 3 Fumarate + Protoporphyrinogen IX → Protoporphyrin + 3 Succinate | cytosol | 1.3.3.4 | SEEN470_RS35730 | -
LTHRK: L threonine kinase | ATP + L-threonine → ADP + H+ + L-Threonine O-3-phosphate | cytosol | 2.7.1.177 | - | -
THRPD: threonine-phosphate decarboxylase | H+ + L-Threonine O-3-phosphate → D-1-Aminopropan-2-ol O-phosphate + CO2 | cytosol | 4.1.1.81 | 858312.3.4331.peg | -
PC17M: precorrin-3B C17-methyltransferase | S-Adenosyl-L-methionine + Precorrin 3B → S-Adenosyl-L-homocysteine + 3 H+ + Precorrin 4 | cytosol | 2.1.1.131 | 858312.3.2255_9.peg or 858312.3.2256_9.peg | -
PC11M: precorrin-4 C11-methyltransferase | S-Adenosyl-L-methionine + Precorrin 4 → S-Adenosyl-L-homocysteine + H+ + Precorrin 5 | cytosol | 2.1.1.133 | 858312.3.2254.peg | -
PC6AR: precorrin-6A reductase | H+ + NADPH + Precorrin 6A → NADP+ + Precorrin 6B | cytosol | 1.3.1.54 | 858312.3.2257_15.peg | -
PC6YM: precorrin-6Y C5,15-methyltransferase (decarboxylating) | 2 S-Adenosyl-L-methionine + Precorrin 6B → 2 S-Adenosyl-L-homocysteine + CO2 + 2 H+ + Precorrin 8 | cytosol | 2.1.1.132 | 858312.3.2253_17.peg | -
PC8XM: precorrin-8X methylmutase | H+ + Precorrin 8 → Hydrogenobyrinate | cytosol | 5.4.1.2 | 858312.3.2250_24.peg | -
R05224: Hydrogenobyrinate  <=> Hydrogenobyrinate a,c diamide | 2 ATP + 2 L-glutamine + H2O + Hydrogenobyrinate → 2 ADP + 2 L-glutamate + H+ + Hydrogenobyrinate a,c diamide + Diphosphate | cytosol | 6.3.5.9, 6.3.5.11 | 858312.3.2248_27.peg | -
RZ5PP: alpha-ribazole 5-phosphate phosphatase | N1-(5-Phospho-alpha-D-ribosyl)-5,6-dimethylbenzimidazole + H2O → phosphate + N1-(alpha-D-ribosyl)-5,6-dimethylbenzimidazole | cytosol | 3.1.3.- | SEEN470_RS44640 | -